One subsystem of Lplantarum.tcds.top4.gramPosN.cim8.manual (NoraBeier/cAAMsGEMs_of_SIHUMIx), a genome-scale metabolic model of an organism or community that the file does not name: 18 reactions and 21 genes.
The model file names no subsystems; reactions are grouped by the subsystem or pathway that their identifiers have in BiGG, VMH, KEGG or MetaCyc, so a group may be only a fragment of its pathway.

reaction | equation | compartment | EC | gene rule | PMID
3-deoxy-D-arabino-heptulosonate 7-phosphate synthetase | D-Erythrose 4-phosphate + H2O + Phosphoenolpyruvate → 2-Dehydro-3-deoxy-D-arabino-heptonate 7-phosphate + Phosphate | cytosol | 2.5.1.54 | lcl_CP039121_1_prot_QMW83641_1_2201 | -
3-dehydroquinate synthase | 2-Dehydro-3-deoxy-D-arabino-heptonate 7-phosphate → 3-Dehydroquinate + Phosphate | cytosol | 4.2.3.4 | lcl_CP039121_1_prot_2200 | -
3-dehydroquinate dehydratase, irreversible | 3-Dehydroquinate → 3-Dehydroshikimate + H2O | cytosol | 4.2.1.10 | lcl_CP039121_1_prot_QMW81733_1_168 or lcl_CP039121_1_prot_QMW83128_1_1654 or lcl_CP039121_1_prot_QMW84477_1_733 | -
Shikimate dehydrogenase | 3-Dehydroshikimate + H+ + Nicotinamide adenine dinucleotide phosphate - reduced ⇌ Nicotinamide adenine dinucleotide phosphate + Shikimate | cytosol | 1.1.1.25, 1.1.1.282 | lcl_CP039121_1_prot_QMW81728_1_163 or lcl_CP039121_1_prot_QMW81732_1_167 or lcl_CP039121_1_prot_QMW83642_1_2202 | -
Shikimate kinase | ATP + Shikimate → ADP + H+ + Shikimate 5-phosphate | cytosol | 2.7.1.71 | lcl_CP039121_1_prot_QMW83229_1_1758 | -
3-phosphoshikimate 1-carboxyvinyltransferase | Phosphoenolpyruvate + Shikimate 5-phosphate ⇌ 5-O-(1-Carboxyvinyl)-3-phosphoshikimate + Phosphate | cytosol | 2.5.1.19 | lcl_CP039121_1_prot_QMW83231_1_1760 | -
Chorismate synthase | 5-O-(1-Carboxyvinyl)-3-phosphoshikimate → Chorismate + Phosphate | cytosol | 4.2.3.5 | lcl_CP039121_1_prot_QMW83233_1_1762 | -
Anthranilate synthase | Chorismate + L-Glutamine → Anthranilate + L-Glutamate + H+ + Pyruvate | cytosol | 4.1.3.27 | lcl_CP039121_1_prot_QMW82922_1_1437 or lcl_CP039121_1_prot_QMW82923_1_1438 | -
Anthranilate phosphoribosyltransferase | Anthranilate + 5-Phospho-alpha-D-ribose 1-diphosphate → Diphosphate + N-(5-Phospho-D-ribosyl)anthranilate | cytosol | 2.4.2.18 | lcl_CP039121_1_prot_QMW82923_1_1438 or lcl_CP039121_1_prot_QMW82924_1_1439 | -
Phosphoribosylanthranilate isomerase (irreversible) | N-(5-Phospho-D-ribosyl)anthranilate → 1-(2-Carboxyphenylamino)-1-deoxy-D-ribulose 5-phosphate | cytosol | 5.3.1.24 | lcl_CP039121_1_prot_QMW82926_1_1441 | -
Indole-3-glycerol-phosphate synthase | 1-(2-Carboxyphenylamino)-1-deoxy-D-ribulose 5-phosphate + H+ → C'-(3-Indolyl)-glycerol 3-phosphate + CO2 + H2O | cytosol | 4.1.1.48 | lcl_CP039121_1_prot_QMW82925_1_1440 | -
Tryptophan synthase (indoleglycerol phosphate) | C'-(3-Indolyl)-glycerol 3-phosphate + L-Serine → Glyceraldehyde 3-phosphate + H2O + L-Tryptophan | cytosol | 4.2.1.20 | lcl_CP039121_1_prot_QMW82927_1_1442 or lcl_CP039121_1_prot_QMW82928_1_1443 or (lcl_CP039121_1_prot_QMW82927_1_1442 and lcl_CP039121_1_prot_QMW82928_1_1443) | -
Tryptophan synthase (indoleglycerol phosphate) | C'-(3-Indolyl)-glycerol 3-phosphate → Glyceraldehyde 3-phosphate + Indole | cytosol | 4.1.2.8, 4.2.1.20 | lcl_CP039121_1_prot_QMW82928_1_1443 | -
Tryptophan synthase (indole) | Indole + L-Serine → H2O + L-Tryptophan | cytosol | 4.2.1.122, 4.2.1.20 | lcl_CP039121_1_prot_QMW82927_1_1442 | -
Phenylalanine transaminase | 2-Oxoglutarate + L-Phenylalanine ⇌ L-Glutamate + Phenylpyruvate | cytosol | 2.6.1.1, 2.6.1.5, 2.6.1.57, 2.6.1.9 | lcl_CP039121_1_prot_QMW82445_1_922 or lcl_CP039121_1_prot_QMW82735_1_1245 | -
Tyrosine transaminase | 2-Oxoglutarate + L-Tyrosine ⇌ 3-(4-Hydroxyphenyl)pyruvate + L-Glutamate | cytosol | 2.6.1.1, 2.6.1.5, 2.6.1.57, 2.6.1.9 | lcl_CP039121_1_prot_QMW82445_1_922 or lcl_CP039121_1_prot_QMW82735_1_1245 | -
Chorismate mutase | Chorismate → Prephenate | cytosol | 5.4.99.5 | lcl_CP039121_1_prot_QMW83641_1_2201 | -
Prephenate dehydrogenase | Nicotinamide adenine dinucleotide + Prephenate → 3-(4-Hydroxyphenyl)pyruvate + CO2 + Nicotinamide adenine dinucleotide - reduced | cytosol | 1.3.1.12 | lcl_CP039121_1_prot_QMW83230_1_1759 | -

Subsystem: Tyrosine, Tryptophan, and Phenylalanine Metabolism